core_model_RS (Subasree514/Flux_Simulations): Calvin-Benson-Bassham cycle
Organism: an organism or community that the file does not name
3 reactions.

1. 1.2.1.13-RXN:Glyceraldehyde-3-phosphate dehydrogenase (NADP+) (phosphorylating) (1_PERIOD_2_PERIOD_1_PERIOD_13_RXN_p)
   1,3-Bisphospho-D-glycerate + NADPH + H+ → Glyceraldehyde3-phosphate + NADP + Pi  (plastid)

2. SEDOBISALDOL-RXN:NIL (SEDOBISALDOL_RXN_p), EC 4.1.2.-
   DIHYDROXY-ACETONE-PHOSPHATE + ERYTHROSE-4P → D-SEDOHEPTULOSE-1-7-P2  (plastid)

3. SEDOHEPTULOSE-BISPHOSPHATASE-RXN:Sedoheptulose-bisphosphatase (SEDOHEPTULOSE_BISPHOSPHATASE_RXN_p), EC 3.1.3.37
   D-SEDOHEPTULOSE-1-7-P2 + H2O → D-SEDOHEPTULOSE-7-P + Pi  (plastid)